Glycerophospholipid metabolism in an organism or community that the file does not name (part 2 of 2)
Subsystem of SRR9220388.asm1 (Gibbons-Lab/2021_microbiome_course_data), a genome-scale metabolic model of an organism or community that the file does not name. It holds 163 reactions and 30 genes.
The model file names no subsystems; reactions are grouped by the subsystem or pathway that their identifiers have in BiGG, VMH, KEGG or MetaCyc, so a group may be only a fragment of its pathway.

84. Lysophospholipase L2 (2-acylglycerophosphoglycerol, n-C16:1) (LPLIPAL2G161)
   2-Acyl-sn-glycero-3-phosphoglycerol (n-C16:1) + H2O -> Glycerophosphoglycerol + H+ + Hexadecenoate (n-C16:1)  (cytosol)
   Genes: k141_1797_58

85. Phosphatidylglycerol phosphate phosphatase (periplasm, n-C14:0) (PGPP120pp), EC 3.1.3.27
   H2O + Phosphatidylglycerophosphate (didodecanoyl, n-C12:0) -> Phosphatidylglycerol (didodecanoyl, n-C12:0) + Phosphate  (periplasm)
   Genes: k141_2953_82 or k141_316_63

86. Cardiolipin synthase (periplasmic, n-C12:0) (CLPNS120pp)
   2 Phosphatidylglycerol (didodecanoyl, n-C12:0) <-> Cardiolipin (tetradodecanoyl, n-C12:0) + Glycerol  (periplasm)
   Genes: k141_2212_193 or k141_2541_69 or k141_3506_1 or k141_434_4

87. Cardiolipin hydrolase (periplasm, n-C12:0) (CLPNH120pp)
   Cardiolipin (tetradodecanoyl, n-C12:0) + H2O -> H+ + 1,2-didodecanoyl-sn-glycerol 3-phosphate + Phosphatidylglycerol (didodecanoyl, n-C12:0)  (periplasm)

88. Phospholipase A1 (phosphatidate, n-C12:0) (periplasm) (PLIPA1A120pp), EC 3.1.1.32
   H2O + 1,2-didodecanoyl-sn-glycerol 3-phosphate -> 2-dodecanoyl-sn-glycerol 3-phosphate + Dodecanoate (n-C12:0)  (periplasm)
   Genes: k141_1797_54

89. Phospholipase A2 (phosphatidate, n-C12:0) (periplasm) (PLIPA2A120pp), EC 3.1.1.4
   H2O + 1,2-didodecanoyl-sn-glycerol 3-phosphate -> 1-dodecanoyl-sn-glycerol 3-phosphate + Dodecanoate (n-C12:0) + H+  (periplasm)
   Genes: k141_1797_54

90. Lysophospholipase L1 (2-acylglycerophosphotidate, n-C12:0) (periplasm) (LPLIPAL1A120pp), EC 3.1.1.5
   1-dodecanoyl-sn-glycerol 3-phosphate + H2O -> Dodecanoate (n-C12:0) + Glycerol 3-phosphate + H+  (periplasm)
   Genes: k141_2390_22

91. Phospholipase A1 (phosphatidylglycerol, n-C12:0) (periplasm) (PLIPA1G120pp)
   H2O + Phosphatidylglycerol (didodecanoyl, n-C12:0) -> 2-Acyl-sn-glycero-3-phosphoglycerol (n-C12:0) + Dodecanoate (n-C12:0) + H+  (periplasm)
   Genes: k141_1797_54

92. Phospholipase A2 (phosphatidylglycerol, n-C12:0) (periplasm) (PLIPA2G120pp)
   H2O + Phosphatidylglycerol (didodecanoyl, n-C12:0) -> 1-Acyl-sn-glycero-3-phosphoglycerol (n-C12:0) + Dodecanoate (n-C12:0) + H+  (periplasm)
   Genes: k141_1797_54

93. Lysophospholipase L1 (2-acylglycerophosphoglycerol, n-C12:0) (periplasm) (LPLIPAL1G120pp)
   1-Acyl-sn-glycero-3-phosphoglycerol (n-C12:0) + H2O -> Dodecanoate (n-C12:0) + Glycerophosphoglycerol + H+  (periplasm)
   Genes: k141_2390_22

94. Glycerophosphodiester phosphodiesterase (Glycerophosphoglycerol) (GPDDA4pp), EC 3.1.4.46
   Glycerophosphoglycerol + H2O -> Glycerol 3-phosphate + Glycerol + H+  (periplasm)
   Genes: k141_308_13

95. Cardiolipin synthase (periplasmic, n-C14:0) (CLPNS140pp)
   2 Phosphatidylglycerol (ditetradecanoyl, n-C14:0) <-> Cardiolipin (tetratetradecanoyl, n-C14:0) + Glycerol  (periplasm)
   Genes: k141_2212_193 or k141_2541_69 or k141_3506_1 or k141_434_4

96. Cardiolipin hydrolase (periplasm, n-C14:0) (CLPNH140pp)
   Cardiolipin (tetratetradecanoyl, n-C14:0) + H2O -> H+ + 1,2-ditetradecanoyl-sn-glycerol 3-phosphate + Phosphatidylglycerol (ditetradecanoyl, n-C14:0)  (periplasm)

97. Phosphatidate phosphatase (periplasmic, n-C14:0) (PAPA140pp)
   H2O + 1,2-ditetradecanoyl-sn-glycerol 3-phosphate -> 1,2-Diacyl-sn-glycerol (ditetradecanoyl, n-C14:0) + Phosphate  (periplasm)
   Genes: k141_316_63

98. Phospholipase A1 (phosphatidylglycerol, n-C14:0) (periplasm) (PLIPA1G140pp)
   H2O + Phosphatidylglycerol (ditetradecanoyl, n-C14:0) -> 2-Acyl-sn-glycero-3-phosphoglycerol (n-C14:0) + H+ + Tetradecanoate (n-C14:0)  (periplasm)
   Genes: k141_1797_54

99. Cardiolipin synthase (periplasmic, n-C14:1) (CLPNS141pp)
   2 Phosphatidylglycerol (ditetradec-7-enoyl, n-C14:1) <-> Cardiolipin (tetratetradec-7-enoyl, n-C14:1) + Glycerol  (periplasm)
   Genes: k141_2212_193 or k141_2541_69 or k141_3506_1 or k141_434_4

100. Cardiolipin hydrolase (periplasm, n-C14:1) (CLPNH141pp)
   Cardiolipin (tetratetradec-7-enoyl, n-C14:1) + H2O -> H+ + 1,2-ditetradec-7-enoyl-sn-glycerol 3-phosphate + Phosphatidylglycerol (ditetradec-7-enoyl, n-C14:1)  (periplasm)

101. Phospholipase A1 (phosphatidate, n-C14:1) (periplasm) (PLIPA1A141pp), EC 3.1.1.32
   H2O + 1,2-ditetradec-7-enoyl-sn-glycerol 3-phosphate -> 2-tetradec-7-enoyl-sn-glycerol 3-phosphate + Tetradecenoate (n-C14:1)  (periplasm)
   Genes: k141_1797_54

102. Phospholipase A2 (phosphatidate, n-C14:1) (periplasm) (PLIPA2A141pp), EC 3.1.1.4
   H2O + 1,2-ditetradec-7-enoyl-sn-glycerol 3-phosphate -> 1-tetradec-7-enoyl-sn-glycerol 3-phosphate + H+ + Tetradecenoate (n-C14:1)  (periplasm)
   Genes: k141_1797_54

103. Lysophospholipase L1 (2-acylglycerophosphotidate, n-C14:1) (periplasm) (LPLIPAL1A141pp), EC 3.1.1.5
   1-tetradec-7-enoyl-sn-glycerol 3-phosphate + H2O -> Glycerol 3-phosphate + H+ + Tetradecenoate (n-C14:1)  (periplasm)
   Genes: k141_2390_22

104. Phospholipase A1 (phosphatidylglycerol, n-C14:1) (periplasm) (PLIPA1G141pp)
   H2O + Phosphatidylglycerol (ditetradec-7-enoyl, n-C14:1) -> 2-Acyl-sn-glycero-3-phosphoglycerol (n-C14:1) + H+ + Tetradecenoate (n-C14:1)  (periplasm)
   Genes: k141_1797_54

105. Phospholipase A2 (phosphatidylglycerol, n-C14:1) (periplasm) (PLIPA2G141pp)
   H2O + Phosphatidylglycerol (ditetradec-7-enoyl, n-C14:1) -> 1-Acyl-sn-glycero-3-phosphoglycerol (n-C14:1) + H+ + Tetradecenoate (n-C14:1)  (periplasm)
   Genes: k141_1797_54

106. Lysophospholipase L1 (2-acylglycerophosphoglycerol, n-C14:1) (periplasm) (LPLIPAL1G141pp)
   1-Acyl-sn-glycero-3-phosphoglycerol (n-C14:1) + H2O -> Glycerophosphoglycerol + H+ + Tetradecenoate (n-C14:1)  (periplasm)
   Genes: k141_2390_22

107. Cardiolipin synthase (periplasmic, n-C16:0) (CLPNS160pp)
   2 Phosphatidylglycerol (dihexadecanoyl, n-C16:0) <-> Cardiolipin (tetrahexadecanoyl, n-C16:0) + Glycerol  (periplasm)
   Genes: k141_2212_193 or k141_2541_69 or k141_3506_1 or k141_434_4

108. Cardiolipin hydrolase (periplasm, n-C16:0) (CLPNH160pp)
   Cardiolipin (tetrahexadecanoyl, n-C16:0) + H2O -> H+ + 1,2-dihexadecanoyl-sn-glycerol 3-phosphate + Phosphatidylglycerol (dihexadecanoyl, n-C16:0)  (periplasm)

109. Phosphatidate phosphatase (periplasmic, n-C16:0) (PAPA160pp), EC 3.1.3.4
   H2O + 1,2-dihexadecanoyl-sn-glycerol 3-phosphate -> 1,2-Diacyl-sn-glycerol (dihexadecanoyl, n-C16:0) + Phosphate  (periplasm)
   Genes: k141_316_63

110. Phospholipase A1 (phosphatidylglycerol, n-C16:0) (periplasm) (PLIPA1G160pp)
   H2O + Phosphatidylglycerol (dihexadecanoyl, n-C16:0) -> 2-Acyl-sn-glycero-3-phosphoglycerol (n-C16:0) + H+ + Hexadecanoate (n-C16:0)  (periplasm)
   Genes: k141_1797_54

111. Cardiolipin synthase (periplasmic, n-C16:1) (CLPNS161pp)
   2 Phosphatidylglycerol (dihexadec-9-enoyl, n-C16:1) <-> Cardiolipin (tetrahexadec-9-enoyl, n-C16:1) + Glycerol  (periplasm)
   Genes: k141_2212_193 or k141_2541_69 or k141_3506_1 or k141_434_4

112. Cardiolipin hydrolase (periplasm, n-C16:1) (CLPNH161pp)
   Cardiolipin (tetrahexadec-9-enoyl, n-C16:1) + H2O -> H+ + 1,2-dihexadec-9-enoyl-sn-glycerol 3-phosphate + Phosphatidylglycerol (dihexadec-9-enoyl, n-C16:1)  (periplasm)

113. Phospholipase A1 (phosphatidate, n-C16:1) (periplasm) (PLIPA1A161pp)
   H2O + 1,2-dihexadec-9-enoyl-sn-glycerol 3-phosphate -> 2-hexadec-9-enoyl-sn-glycerol 3-phosphate + Hexadecenoate (n-C16:1)  (periplasm)
   Genes: k141_1797_54

114. Phospholipase A2 (phosphatidate, n-C16:1) (periplasm) (PLIPA2A161pp)
   H2O + 1,2-dihexadec-9-enoyl-sn-glycerol 3-phosphate -> 1-hexadec-9-enoyl-sn-glycerol 3-phosphate + H+ + Hexadecenoate (n-C16:1)  (periplasm)
   Genes: k141_1797_54

115. Lysophospholipase L1 (2-acylglycerophosphotidate, n-C16:1) (periplasm) (LPLIPAL1A161pp)
   1-hexadec-9-enoyl-sn-glycerol 3-phosphate + H2O -> Glycerol 3-phosphate + H+ + Hexadecenoate (n-C16:1)  (periplasm)
   Genes: k141_2390_22

116. Phospholipase A1 (phosphatidylglycerol, n-C16:1) (periplasm) (PLIPA1G161pp)
   H2O + Phosphatidylglycerol (dihexadec-9-enoyl, n-C16:1) -> 2-Acyl-sn-glycero-3-phosphoglycerol (n-C16:1) + H+ + Hexadecenoate (n-C16:1)  (periplasm)
   Genes: k141_1797_54

117. Phospholipase A2 (phosphatidylglycerol, n-C16:1) (periplasm) (PLIPA2G161pp)
   H2O + Phosphatidylglycerol (dihexadec-9-enoyl, n-C16:1) -> 1-Acyl-sn-glycero-3-phosphoglycerol (n-C16:1) + H+ + Hexadecenoate (n-C16:1)  (periplasm)
   Genes: k141_1797_54

118. Lysophospholipase L1 (2-acylglycerophosphoglycerol, n-C16:1) (periplasm) (LPLIPAL1G161pp)
   1-Acyl-sn-glycero-3-phosphoglycerol (n-C16:1) + H2O -> Glycerophosphoglycerol + H+ + Hexadecenoate (n-C16:1)  (periplasm)
   Genes: k141_2390_22

119. Cardiolipin synthase (periplasmic, n-C18:0) (CLPNS180pp)
   2 Phosphatidylglycerol (dioctadecanoyl, n-C18:0) <-> Cardiolipin (tetraoctadecanoyl, n-C18:0) + Glycerol  (periplasm)
   Genes: k141_2212_193 or k141_2541_69 or k141_3506_1 or k141_434_4

120. Cardiolipin hydrolase (periplasm, n-C18:0) (CLPNH180pp)
   Cardiolipin (tetraoctadecanoyl, n-C18:0) + H2O -> H+ + 1,2-dioctadecanoyl-sn-glycerol 3-phosphate + Phosphatidylglycerol (dioctadecanoyl, n-C18:0)  (periplasm)

121. Phosphatidate phosphatase (periplasmic, n-C18:0) (PAPA180pp)
   H2O + 1,2-dioctadecanoyl-sn-glycerol 3-phosphate -> 1,2-Diacyl-sn-glycerol (dioctadecanoyl, n-C18:0) + Phosphate  (periplasm)
   Genes: k141_316_63

122. Phospholipase A1 (phosphatidylglycerol, n-C18:0) (periplasm) (PLIPA1G180pp)
   H2O + Phosphatidylglycerol (dioctadecanoyl, n-C18:0) -> 2-Acyl-sn-glycero-3-phosphoglycerol (n-C18:0) + H+ + Octadecanoate (n-C18:0)  (periplasm)
   Genes: k141_1797_54

123. Cardiolipin synthase (periplasmic, n-C18:1) (CLPNS181pp)
   2 Phosphatidylglycerol (dioctadec-11-enoyl, n-C18:1) <-> Cardiolipin (tetraoctadec-11-enoyl, n-C18:1) + Glycerol  (periplasm)
   Genes: k141_2212_193 or k141_2541_69 or k141_3506_1 or k141_434_4

124. Cardiolipin hydrolase (periplasm, n-C18:1) (CLPNH181pp)
   Cardiolipin (tetraoctadec-11-enoyl, n-C18:1) + H2O -> H+ + 1,2-dioctadec-11-enoyl-sn-glycerol 3-phosphate + Phosphatidylglycerol (dioctadec-11-enoyl, n-C18:1)  (periplasm)

125. Phosphatidate phosphatase (periplasmic, n-C18:1) (PAPA181pp)
   H2O + 1,2-dioctadec-11-enoyl-sn-glycerol 3-phosphate -> 1,2-Diacyl-sn-glycerol (dioctadec-11-enoyl, n-C18:1) + Phosphate  (periplasm)
   Genes: k141_316_63

126. Phospholipase A1  phosphatidylglycerol  n C181   periplasm (PLIPA1G181d11pp)
   H2O + Phosphatidylglycerol (dioctadec-11-enoyl, n-C18:1) -> 2-Acyl-sn-glycero-3-phosphoglycerol (n-C18:1) + H+ + Vaccenic acid  (periplasm)

127. Phospholipase A1 (phosphatidylglycerol, n-C18:1) (periplasm) (PLIPA1G181pp)
   H2O + Phosphatidylglycerol (dioctadec-11-enoyl, n-C18:1) -> 2-Acyl-sn-glycero-3-phosphoglycerol (n-C18:1) + H+ + Octadecenoate (n-C18:1)  (periplasm)
   Genes: k141_1797_54

128. Phosphatidylglycerol phosphate phosphatase (periplasm, n-C14:0) (PGPP140pp)
   H2O + Phosphatidylglycerophosphate (ditetradecanoyl, n-C14:0) -> Phosphatidylglycerol (ditetradecanoyl, n-C14:0) + Phosphate  (periplasm)
   Genes: k141_2953_82 or k141_316_63

129. Phosphatidylglycerol phosphate phosphatase (periplasm, n-C14:1) (PGPP141pp)
   H2O + Phosphatidylglycerophosphate (ditetradec-7-enoyl, n-C14:1) -> Phosphatidylglycerol (ditetradec-7-enoyl, n-C14:1) + Phosphate  (periplasm)
   Genes: k141_2953_82 or k141_316_63

130. Phosphatidylglycerol phosphate phosphatase (periplasm, n-C16:0) (PGPP160pp), EC 3.1.3.27
   H2O + Phosphatidylglycerophosphate (dihexadecanoyl, n-C16:0) -> Phosphatidylglycerol (dihexadecanoyl, n-C16:0) + Phosphate  (periplasm)
   Genes: k141_2953_82 or k141_316_63

131. Phosphatidylglycerol phosphate phosphatase (periplasm, n-C16:1) (PGPP161pp), EC 3.1.3.27
   H2O + Phosphatidylglycerophosphate (dihexadec-9-enoyl, n-C16:1) -> Phosphatidylglycerol (dihexadec-9-enoyl, n-C16:1) + Phosphate  (periplasm)
   Genes: k141_2953_82 or k141_316_63

132. Phosphatidylglycerol phosphate phosphatase (periplasm, n-C18:0) (PGPP180pp), EC 3.1.3.27
   H2O + Phosphatidylglycerophosphate (dioctadecanoyl, n-C18:0) -> Phosphatidylglycerol (dioctadecanoyl, n-C18:0) + Phosphate  (periplasm)
   Genes: k141_2953_82 or k141_316_63

133. Phosphatidylglycerol phosphate phosphatase (periplasm, n-C18:1) (PGPP181pp), EC 3.1.3.27
   H2O + Phosphatidylglycerophosphate (dioctadec-11-enoyl, n-C18:1) -> Phosphatidylglycerol (dioctadec-11-enoyl, n-C18:1) + Phosphate  (periplasm)
   Genes: k141_2953_82 or k141_316_63

134. Phospholipase A1 (phosphatidylethanolamine, n-C12:0) (periplasm) (PLIPA1E120pp)
   H2O + Phosphatidylethanolamine (didodecanoyl, n-C12:0) -> 2-Acyl-sn-glycero-3-phosphoethanolamine (n-C12:0) + Dodecanoate (n-C12:0) + H+  (periplasm)
   Genes: k141_1797_54

135. Phospholipase A1 (phosphatidylethanolamine, n-C14:0) (periplasm) (PLIPA1E140pp)
   H2O + Phosphatidylethanolamine (ditetradecanoyl, n-C14:0) -> 2-Acyl-sn-glycero-3-phosphoethanolamine (n-C14:0) + H+ + Tetradecanoate (n-C14:0)  (periplasm)
   Genes: k141_1797_54

136. Phospholipase A1 (phosphatidylethanolamine, n-C14:1) (periplasm) (PLIPA1E141pp)
   H2O + Phosphatidylethanolamine (ditetradec-7-enoyl, n-C14:1) -> 2-Acyl-sn-glycero-3-phosphoethanolamine (n-C14:1) + H+ + Tetradecenoate (n-C14:1)  (periplasm)
   Genes: k141_1797_54

137. Phospholipase A1 (phosphatidylethanolamine, n-C16:0) (periplasm) (PLIPA1E160pp), EC 3.1.1.32
   H2O + Phosphatidylethanolamine (dihexadecanoyl, n-C16:0) -> 2-Acyl-sn-glycero-3-phosphoethanolamine (n-C16:0) + H+ + Hexadecanoate (n-C16:0)  (periplasm)
   Genes: k141_1797_54

138. Phospholipase A1 (phosphatidylethanolamine, n-C16:1) (periplasm) (PLIPA1E161pp)
   H2O + Phosphatidylethanolamine (dihexadec-9enoyl, n-C16:1) -> 2-Acyl-sn-glycero-3-phosphoethanolamine (n-C16:1) + H+ + Hexadecenoate (n-C16:1)  (periplasm)
   Genes: k141_1797_54

139. Phospholipase A1 (phosphatidylethanolamine, n-C18:0) (periplasm) (PLIPA1E180pp), EC 3.1.1.32
   H2O + Phosphatidylethanolamine (dioctadecanoyl, n-C18:0) -> 2-Acyl-sn-glycero-3-phosphoethanolamine (n-C18:0) + H+ + Octadecanoate (n-C18:0)  (periplasm)
   Genes: k141_1797_54

140. Phospholipase A1 (phosphatidylethanolamine, n-C18:1) (periplasm) (PLIPA1E181pp)
   H2O + Phosphatidylethanolamine (dioctadec-11-enoyl, n-C18:1) -> 2-Acyl-sn-glycero-3-phosphoethanolamine (n-C18:1) + H+ + Octadecenoate (n-C18:1)  (periplasm)
   Genes: k141_1797_54

141. Phospholipase A2 (phosphatidylethanolamine, n-C12:0) (periplasm) (PLIPA2E120pp)
   H2O + Phosphatidylethanolamine (didodecanoyl, n-C12:0) -> 1-Acyl-sn-glycero-3-phosphoethanolamine (n-C12:0) + Dodecanoate (n-C12:0) + H+  (periplasm)
   Genes: k141_1797_54

142. Lysophospholipase L1 (2-acylglycerophosphoethanolamine, n-C12:0) (periplasm) (LPLIPAL1E120pp)
   1-Acyl-sn-glycero-3-phosphoethanolamine (n-C12:0) + H2O -> Dodecanoate (n-C12:0) + Sn-Glycero-3-phosphoethanolamine + H+  (periplasm)
   Genes: k141_2390_22

143. Glycerophosphodiester phosphodiesterase (Glycerophosphoethanolamine) (GPDDA2pp), EC 3.1.4.2, 3.1.4.46
   Sn-Glycero-3-phosphoethanolamine + H2O -> Ethanolamine + Glycerol 3-phosphate + H+  (periplasm)
   Genes: k141_308_13

144. Phospholipase A2 (phosphatidylethanolamine, n-C14:1) (periplasm) (PLIPA2E141pp)
   H2O + Phosphatidylethanolamine (ditetradec-7-enoyl, n-C14:1) -> 1-Acyl-sn-glycero-3-phosphoethanolamine (n-C14:1) + H+ + Tetradecenoate (n-C14:1)  (periplasm)
   Genes: k141_1797_54

145. Lysophospholipase L1 (2-acylglycerophosphoethanolamine, n-C14:1) (periplasm) (LPLIPAL1E141pp)
   1-Acyl-sn-glycero-3-phosphoethanolamine (n-C14:1) + H2O -> Sn-Glycero-3-phosphoethanolamine + H+ + Tetradecenoate (n-C14:1)  (periplasm)
   Genes: k141_2390_22

146. Phospholipase A2 (phosphatidylethanolamine, n-C16:1) (periplasm) (PLIPA2E161pp)
   H2O + Phosphatidylethanolamine (dihexadec-9enoyl, n-C16:1) -> 1-Acyl-sn-glycero-3-phosphoethanolamine (n-C16:1) + H+ + Hexadecenoate (n-C16:1)  (periplasm)
   Genes: k141_1797_54

147. Lysophospholipase L1 (2-acylglycerophosphoethanolamine, n-C16:1) (periplasm) (LPLIPAL1E161pp)
   1-Acyl-sn-glycero-3-phosphoethanolamine (n-C16:1) + H2O -> Sn-Glycero-3-phosphoethanolamine + H+ + Hexadecenoate (n-C16:1)  (periplasm)
   Genes: k141_2390_22

148. CDP-Diacylglycerol pyrophostatase (n-C14:0) (CDAPPA140), EC 3.6.1.26
   CDP-1,2-ditetradecanoylglycerol + H2O -> CMP + 2 H+ + 1,2-ditetradecanoyl-sn-glycerol 3-phosphate  (cytosol)
   Genes: k141_2177_70

149. CDP-diacylglycerol synthetase (n-C14:0) (DASYN140), EC 2.7.7.41
   CTP + H+ + 1,2-ditetradecanoyl-sn-glycerol 3-phosphate -> CDP-1,2-ditetradecanoylglycerol + Diphosphate  (cytosol)
   Genes: k141_2153_34 or k141_64_18

150. Phosphatidate phosphatase (n-C14:0) (PAPA140)
   H2O + 1,2-ditetradecanoyl-sn-glycerol 3-phosphate -> 1,2-Diacyl-sn-glycerol (ditetradecanoyl, n-C14:0) + Phosphate  (cytosol)
   Genes: k141_316_63

151. Diacylglycerol kinase (n-C14:0) (DAGK140)
   1,2-Diacyl-sn-glycerol (ditetradecanoyl, n-C14:0) + ATP -> ADP + H+ + 1,2-ditetradecanoyl-sn-glycerol 3-phosphate  (cytosol)
   Genes: k141_2234_97

152. CDP-Diacylglycerol pyrophostatase (n-C16:0) (CDAPPA160), EC 3.6.1.26
   CDP-1,2-dihexadecanoylglycerol + H2O -> CMP + 2 H+ + 1,2-dihexadecanoyl-sn-glycerol 3-phosphate  (cytosol)
   Genes: k141_2177_70

153. CDP-diacylglycerol synthetase (n-C16:0) (DASYN160), EC 2.7.7.41
   CTP + H+ + 1,2-dihexadecanoyl-sn-glycerol 3-phosphate -> CDP-1,2-dihexadecanoylglycerol + Diphosphate  (cytosol)
   Genes: k141_2153_34 or k141_64_18

154. Phosphatidate phosphatase (n-C16:0) (PAPA160), EC 3.1.3.4
   H2O + 1,2-dihexadecanoyl-sn-glycerol 3-phosphate -> 1,2-Diacyl-sn-glycerol (dihexadecanoyl, n-C16:0) + Phosphate  (cytosol)
   Genes: k141_316_63

155. Diacylglycerol kinase (n-C16:0) (DAGK160), EC 2.7.1.107
   1,2-Diacyl-sn-glycerol (dihexadecanoyl, n-C16:0) + ATP -> ADP + H+ + 1,2-dihexadecanoyl-sn-glycerol 3-phosphate  (cytosol)
   Genes: k141_2234_97 or k141_2403_11

156. CDP-Diacylglycerol pyrophostatase (n-C18:0) (CDAPPA180), EC 3.6.1.26
   CDP-1,2-dioctadecanoylglycerol + H2O -> CMP + 2 H+ + 1,2-dioctadecanoyl-sn-glycerol 3-phosphate  (cytosol)
   Genes: k141_2177_70

157. CDP-diacylglycerol synthetase (n-C18:0) (DASYN180), EC 2.7.7.41
   CTP + H+ + 1,2-dioctadecanoyl-sn-glycerol 3-phosphate -> CDP-1,2-dioctadecanoylglycerol + Diphosphate  (cytosol)
   Genes: k141_2153_34 or k141_64_18

158. Phosphatidate phosphatase (n-C18:0) (PAPA180)
   H2O + 1,2-dioctadecanoyl-sn-glycerol 3-phosphate -> 1,2-Diacyl-sn-glycerol (dioctadecanoyl, n-C18:0) + Phosphate  (cytosol)
   Genes: k141_316_63

159. Diacylglycerol kinase (n-C18:0) (DAGK180)
   1,2-Diacyl-sn-glycerol (dioctadecanoyl, n-C18:0) + ATP -> ADP + H+ + 1,2-dioctadecanoyl-sn-glycerol 3-phosphate  (cytosol)
   Genes: k141_2234_97

160. CDP-Diacylglycerol pyrophostatase (n-C18:1) (CDAPPA181), EC 3.6.1.26
   CDP-1,2-dioctadec-11-enoylglycerol + H2O -> CMP + 2 H+ + 1,2-dioctadec-11-enoyl-sn-glycerol 3-phosphate  (cytosol)
   Genes: k141_2177_70

161. CDP-diacylglycerol synthetase (n-C18:1) (DASYN181), EC 2.7.7.41
   CTP + H+ + 1,2-dioctadec-11-enoyl-sn-glycerol 3-phosphate -> CDP-1,2-dioctadec-11-enoylglycerol + Diphosphate  (cytosol)
   Genes: k141_2153_34 or k141_64_18

162. Phosphatidate phosphatase (n-C18:1) (PAPA181)
   H2O + 1,2-dioctadec-11-enoyl-sn-glycerol 3-phosphate -> 1,2-Diacyl-sn-glycerol (dioctadec-11-enoyl, n-C18:1) + Phosphate  (cytosol)
   Genes: k141_316_63

163. Diacylglycerol kinase (n-C18:1) (DAGK181)
   1,2-Diacyl-sn-glycerol (dioctadec-11-enoyl, n-C18:1) + ATP -> ADP + H+ + 1,2-dioctadec-11-enoyl-sn-glycerol 3-phosphate  (cytosol)
   Genes: k141_2234_97